Path2Models BMID000000142753: Valine, leucine and isoleucine biosynthesis
Organism: Bdellovibrio exovorus JSS
8 reactions and 3 genes.
The model assigns no subsystems; reactions are grouped by the KEGG pathway of their KEGG reaction, so a group may be only a fragment of its pathway. Arrows are two-way because the pipeline did not curate directions.

1. L-Valine:pyruvate aminotransferase (MNXR5342_i), EC 2.6.1.66
   3-methyl-2-oxobutanoate + L-alanine zwitterion <-> L-valine zwitterion + pyruvate  (intracellular)
   Genes: A11Q_1315 or A11Q_1695

2. L-Valine:2-oxoglutarate aminotransferase (MNXR32586_i), EC 2.6.1.42, 2.6.1.6
   3-methyl-2-oxobutanoate + L-glutamate <-> L-valine zwitterion + 2-oxoglutarate  (intracellular)
   Genes: A11Q_1695 or A11Q_1315

3. L-Isoleucine:2-oxoglutarate aminotransferase (MNXR31743_i), EC 2.6.1.42, 2.6.1.67
   2-oxoglutarate + L-isoleucine zwitterion <-> (S)-3-methyl-2-oxovalerate + L-glutamate  (intracellular)
   Genes: A11Q_1695 or A11Q_1315

4. L-Isoleucine:NAD+ oxidoreductase(deaminating) (MNXR14982_i), EC 1.4.1.9
   H2O + L-isoleucine zwitterion + NAD(+) <-> H(+) + NADH(2-) + NH4(+) + (S)-3-methyl-2-oxovalerate  (intracellular)
   Genes: A11Q_1315 or A11Q_1695

5. L-leucine:NAD+ oxidoreductase (deaminating) (MNXR5732_i), EC 1.4.1.9
   H(+) + NADH(2-) + NH4(+) + 4-methyl-2-oxopentanoate <-> L-leucine zwitterion + H2O + NAD(+)  (intracellular)
   Genes: A11Q_1315 or A11Q_1695

6. L-Leucine:2-oxoglutarate aminotransferase (MNXR31792_i), EC 2.6.1.42, 2.6.1.6, 2.6.1.67
   4-methyl-2-oxopentanoate + L-glutamate <-> L-leucine zwitterion + 2-oxoglutarate  (intracellular)
   Genes: A11Q_1695 or A11Q_1315

7. L-Valine:NAD+ oxidoreductase(deaminating) (MNXR14818_i), EC 1.4.1.23, 1.4.1.9
   H(+) + NADH(2-) + NH4(+) + 3-methyl-2-oxobutanoate <-> L-valine zwitterion + H2O + NAD(+)  (intracellular)
   Genes: A11Q_1315 or A11Q_1695

8. L-threonine ammonia-lyase (2-oxobutanoate-forming) (MNXR5058_i), EC 4.3.1.19
   NH4(+) + 2-oxobutanoate <-> L-threonine zwitterion  (intracellular)
   Genes: A11Q_832